Isolated in Homo sapiens
Subsystem of blankName (kaist-sbml/BtaSBML2964), a genome-scale metabolic model of Homo sapiens. It holds 148 reactions and 552 genes.

reaction | equation | compartment | EC | gene rule | PMID
MAR00024 | fatty acid-ligands + PPARA → activation-ppara | nucleus | - | (TBL1X and NCOR1 and HDAC3 and TBL1XR1 and NCOR2) or (CREBBP and NCOA3 and NCOA2) or (SIN3A and NCOR2) or (NCOR1 and SIN3A) or (NCOR1 and SIN3A and HDAC3 and NCOR2) or RORA or SMARCD3 or NCOA1 or FHL2 or MED1 or NR1D1 or SIN3B or HELZ2 or GRHL1 or TGS1 or CARM1 or ANKRD1 or FABP1 or CHD9 or RXRA or PPARA or NCOA6 | -
MAR08643: cocaine benzoylhydrolase | cocaine + H2O → benzoate + ecgonine-methyl ester + H+ | cytosol | 3.1.1.1, 3.1.1.84, 3.1.1.56 | CES5A or CES3 or CES2 or CES1 | -
MAR08645: cocaine benzoylhydrolase | cocaine + H2O → benzoate + ecgonine-methyl ester + H+ | endoplasmic reticulum | 3.1.1.84 | CES2 | -
MAR08648 | ecgonine-methyl ester + H2O → ecgonine + H+ + methanol | endoplasmic reticulum | 3.1.1.3 | AADAC | -
MAR01404 | 8-peroxy-docosahexaenoate + H+ ⇌ DHA + O2- | cytosol | - | - | 10694406
MAR01403 | 7-peroxy-docosahexaenoate + H+ ⇌ DHA + O2- | cytosol | - | - | 10694406
MAR01405 | DHA + O2- → 10-peroxy-docosahexaenoate + H+ | cytosol | - | - | 10694406
MAR01415 | 10-peroxy-docosahexaenoate + ascorbate + O2 → 14-hydroperoxy-H4-neuroprostane + monodehydroascorbate | cytosol | - | - | 12088281, 10694406
MAR01428 | 14-hydroperoxy-H4-neuroprostane + ascorbate ⇌ 14-hydroxy-E4-neuroprostane + dehydroascorbic acid + H2O | cytosol | - | - | 12088281, 10694406
MAR01420 | 7-hydroperoxy-H4-neuroprostane + ascorbate ⇌ 7-hydroxy-E4-neuroprostane + dehydroascorbic acid + H2O | cytosol | - | - | 10694406, 12088281, 10694406, 12088281
MAR01421 | 7-hydroperoxy-H4-neuroprostane + ascorbate ⇌ 7-hydroxy-D4-neuroprostane + dehydroascorbic acid + H2O | cytosol | - | - | 12088281, 10694406
MAR01422 | 10-hydroperoxy-H4-neuroprostane + ascorbate ⇌ 10-hydroxy-E4-neuroprostane + dehydroascorbic acid + H2O | cytosol | - | - | 12088281, 10694406
MAR01423 | 10-hydroperoxy-H4-neuroprostane + ascorbate ⇌ 10-hydroxy-D4-neuroprostane + dehydroascorbic acid + H2O | cytosol | - | - | 12088281, 10694406
MAR01424 | 11-hydroperoxy-H4-neuroprostane + ascorbate ⇌ 11-hydroxy-E4-neuroprostane + dehydroascorbic acid + H2O | cytosol | - | - | 10694406, 12088281, 10694406, 12088281
MAR01425 | 11-hydroperoxy-H4-neuroprostane + ascorbate ⇌ 11-hydroxy-D4-neuroprostane + dehydroascorbic acid + H2O | cytosol | - | - | 12088281, 10694406
MAR01426 | 13-hydroperoxy-H4-neuroprostane + ascorbate ⇌ 13-hydroxy-E4-neuroprostane + dehydroascorbic acid + H2O | cytosol | - | - | 12088281, 10694406
MAR01429 | 14-hydroperoxy-H4-neuroprostane + ascorbate ⇌ 14-hydroxy-D4-neuroprostane + dehydroascorbic acid + H2O | cytosol | - | - | 12088281, 10694406
MAR01432 | 20-hydroperoxy-H4-neuroprostane + ascorbate ⇌ 20-hydroxy-D4-neuroprostane + dehydroascorbic acid + H2O | cytosol | - | - | 12088281, 10694406
MAR01433 | 20-hydroperoxy-H4-neuroprostane + ascorbate ⇌ 20-hydroxy-E4-neuroprostane + dehydroascorbic acid + H2O | cytosol | - | - | 12088281, 10694406
MAR09542: [peptide]-glycine,ascorbate:oxygen oxidoreductase (2-hydroxylating) | dehydroascorbic acid + H2O + peptidylamidoglycolate ⇌ ascorbate + O2 + peptidylglycine | cytosol | 1.14.17.3 | PAM | -
MAR01406 | 11-peroxy-docosahexaenoate + H+ ⇌ DHA + O2- | cytosol | - | - | 10694406
MAR01407 | 14-peroxy-docosahexaenoate + H+ ⇌ DHA + O2- | cytosol | - | - | 10694406
MAR01408 | 16-peroxy-docosahexaenoate + H+ ⇌ DHA + O2- | cytosol | - | - | 10694406
MAR01409 | 17-peroxy-docosahexaenoate + H+ ⇌ DHA + O2- | cytosol | - | - | 10694406
MAR01410 | 2 DHA + 3 O2 → 11-peroxy-docosahexaenoate + 4-hydroperoxy-H4-neuroprostane + H+ | cytosol | - | - | 12088281, 10694406
MAR01418 | 4-hydroperoxy-H4-neuroprostane + 2 H+ ⇌ 4-hydroxy-D4-neuroprostane + H2O | cytosol | - | - | 12088281, 10694406
MAR01419 | 4-hydroperoxy-H4-neuroprostane + 2 H+ ⇌ 4-hydroxy-E4-neuroprostane + H2O | cytosol | - | - | 12088281, 10694406
MAR01411 | 2 DHA + 3 O2 → 11-peroxy-docosahexaenoate + 7-hydroperoxy-H4-neuroprostane + H+ | cytosol | - | - | 12088281, 10694406
MAR01412 | 2 DHA + 3 O2 → 10-hydroperoxy-H4-neuroprostane + 14-peroxy-docosahexaenoate + H+ | cytosol | - | - | 12088281, 10694406
MAR01413 | 2 DHA + 3 O2 → 11-hydroperoxy-H4-neuroprostane + 7-peroxy-docosahexaenoate + H+ | cytosol | - | - | 12088281, 10694406
MAR01414 | 2 DHA + 3 O2 → 13-hydroperoxy-H4-neuroprostane + 17-peroxy-docosahexaenoate + H+ | cytosol | - | - | 12088281, 10694406
MAR01427 | 13-hydroperoxy-H4-neuroprostane + 2 H+ ⇌ 13-hydroxy-D4-neuroprostane + H2O | cytosol | - | - | 12088281, 10694406
MAR01416 | 2 DHA + 3 O2 → 14-peroxy-docosahexaenoate + 17-hydroperoxy-H4-neuroprostane + H+ | cytosol | - | - | 12088281, 10694406
MAR01430 | 17-hydroperoxy-H4-neuroprostane + 2 H+ ⇌ 17-hydroxy-E4-neuroprostane + H2O | cytosol | - | - | 12088281, 10694406
MAR01431 | 17-hydroperoxy-H4-neuroprostane + 2 H+ ⇌ 17-hydroxy-D4-neuroprostane + H2O | cytosol | - | - | 12088281, 10694406
MAR01417 | 2 DHA + 3 O2 → 16-peroxy-docosahexaenoate + 20-hydroperoxy-H4-neuroprostane + H+ | cytosol | - | - | 12088281, 10694406
MAR09464: Dextrin 6-alpha-D-glucanohydrolase | dextrin + H2O → dextrin(n-1) + glucose | cytosol | 3.2.1.3, 3.2.1.10 | SI or KANSL3 or SAP130 or PRRT2 or SETD5 or EIF4EBP3 or MGAM | -
MAR09465: Isomaltose 6-alpha-D-glucanohydrolase | H2O + isomaltose → 2 glucose | extracellular | 3.2.1.10 | SI | 17194452
MAR09466 | 1-deoxy-1-(N6-lysino)-D-fructose + ATP ⇌ ADP + fructoselysine-3-phosphate + H+ | cytosol | 2.7.1.- | FAM20B or FN3KRP or NOL9 or FN3K or FGGY | 11016445, 11016445
MAR09467 | ADP + fructoseglycine-ketone-3-phosphate + H+ ⇌ ATP + fructoseglycine | cytosol | 2.7.1.- | FAM20B or FN3KRP or NOL9 or FN3K or FGGY | 11016445, 11016445
MAR09468 | H2O + neurotensin → neurotensin 1-10 + neurotensin 11-13 | cytosol | 3.4.24.16 | NLN | 11284698, 9257187, 8869556
MAR09469 | dynorphin A-(1-8) + H2O → dynorphin A-(1-5) + dynorphin A-(6-8) | cytosol | 3.4.24.15 | THOP1 | 11284698, 8373360
MAR09470: L-iditol:NAD+ 2-oxidoreductase | H+ + L-sorbose + NADH ⇌ L-iditol + NAD+ | cytosol | 1.1.1.14 | SORD | 6870831
MAR09471: 2',3'-Cyclic UMP 3'-nucleotidohydrolase | 2,3-cyclic-UMP + H2O → 3-UMP + H+ | cytosol | 3.1.4.37 | CNP | 12225906, 12225906, 12225906, 12225906
MAR09472 | H2O + neuromedin B → neuromedin B(1-3) + neuromedin B(4-10) | cytosol | 3.4.14.9 | TPP1 | 12038963
MAR09473 | H2O + neuromedin N → leucine + neuromedin N(1-4) | cytosol | 3.4.17.1, 3.4.17.5 | CPA1 or CPA2 or CPA5 or CPA3 or CPA6 | 1309362
MAR09474 | hippurate + SAM → H+ + O-methylhippurate + SAH | cytosol | 2.1.1.6 | COMT or LRRC51 or TOMT | 4436409
MAR09475 | 2 H2O + somatostatin → alanine + glycine + somatostatin fragment 3-14 | cytosol | 3.4.21.35 | KLK1 or KLK2 | 9355730
MAR06861: Hydrolysis of Alanylalanine | H2O + D-alanyl-D-alanine ⇌ 2 alanine | cytosol | - | CNDP2 or CNDP1 | 6993048, 4652039, 4919261, 20178671, 12473676
MAR09476 | H2O + TRH → 5-oxoproline + histidyl-prolinamide | cytosol | 3.4.19.6 | TRHDE | 10491199
MAR09477 | H2O + N-acetyl-seryl-aspartyl-lysyl-proline → lysyl-proline + N-acetyl-seryl-aspartate | cytosol | 3.4.15.1 | ACE | 11244003
MAR09478 | beta-casomorphin + H2O → beta-casomorphin (1-6) + isoleucine | cytosol | 3.4.15.- | ACE2 | 10969042, 11815627
MAR09479 | H2O + neocasomorphin → isoleucine + neocasomorphin (1-5) | cytosol | 3.4.15.- | ACE2 | 10969042, 11815627
MAR09480 | apelin-13 + H2O → apelin-(1-12) + phenylalanine | cytosol | 3.4.15.- | ACE2 | 11815627, 10969042, 11384769
MAR09481 | 2 H2O + kinetensin → kinetensin 1-7 + leucine + phenylalanine | cytosol | 3.4.21.39 | CMA1 | 1800960
MAR09482 | H2O + kinetensin → kinetensin 1-8 + leucine | cytosol | 3.4.17.1, 3.4.17.5 | CPA1 or CPA2 or CPA5 or CPA3 or CPA6 | 1800960
MAR09483 | 2 H2O + kinetensin → kinetensin 1-3 + kinetensin 4-8 + leucine | extracellular | 3.4.21.59 | TPSD1 or TPSAB1 or TPSB2 | 1800960
MAR09484: P1,P4-bis(5'-guanosyl)-tetraphosphate guanylylhydrolase | H2O + P1,P4-bis(5-guanosyl)-tetraphosphate → GMP + GTP + 2 H+ | cytosol | 3.6.1.17 | NUDT2 | -
MAR09485: [1,4-(N-Acetyl-beta-D-glucosaminyl)]n glycanohydrolase | chitin + H2O → chitin(n-1) + N-acetylglucosamine | cytosol | 3.2.1.14 | MANSC1 or CHI3L1 or CHIT1 or CHIA | -
MAR09548: glycoprotein-N-acetyl-D-glucosaminyl-phospho-D-mannose N-acetyl-D-glucosaminylphosphohydrolase | glycoprotein-N-acetyl-D-glucosaminyl-phospho-D-mannose + H2O ⇌ glycoprotein-phospho-D-mannose + N-acetylglucosamine | cytosol | 3.1.4.45 | NAGPA | -
MAR09487: NAD+:poly(adenosine diphosphate D-ribose)ADP-D-ribosyltransferase | (ADP-D-ribosyl)n+1-acceptor + NAD+ ⇌ (ADP-D-ribosyl)n-acceptor + H+ + nicotinamide | cytosol | 2.4.2.30 | (TNKS2 and TNKS) or PARP3 or PARP12 or PARP4 or ZC3HAV1 or PARP11 or PARP2 or PARP6 or PARP9 or PARP16 or PARP1 or PARP8 or TIPARP or PARP14 or PARP15 or PARP10 | -
MAR09490: Ubiquitin-C-terminal-thiolester hydrolase | H2O + ubiquitin C terminal thiolester → H+ + thiol + ubiquitin | cytosol | 3.1.2.15 | USP2 or USP28 or USP36 or USP13 or OTUD5 or USP33 or CYLD or USP40 or USP48 or USP14 or USP11 or USP10 or USP31 or USP42 or USP46 or USP5 or USP4 or USP9Y or USP34 or USP35 or USP45 or STAMBP or USP22 or USP9X or USP6 or USP29 or USP26 or USP30 or PAN2 or USP15 or USP37 or USP44 or USP20 or STAMBPL1 or USP8 or USP3 or USP21 or USP12 or USP43 or USP25 or USP16 or USP41P or USP24 or USP1 or USP49 or USP38 or USP47 or USP32 or USP19 or USP18 or USP7 or USP17L2 or USP17L5 or USP17L30 or USP17L26 or USP17L25 or USP17L28 or USP17L29 or USP17L24 or USP17L27 or USP51 or USP17L22 or USP27X | -
MAR09491 | [protein]-L-lysine + ATP + ubiquitin → [protein]-N-ubiquityllysine + AMP + PPi | cytosol | 6.3.2.19 | (RNF40 and RNF20) or (UBA2 and SAE1) or (RNF2 and RING1) or HECW1 or MYCBP2 or MYLIP or UBE3C or RNF216 or UBR7 or RNF14 or UBR2 or UBA6 or RNF19A or NEDD4L or NEDD4 or RNF126 or RAD18 or HLTF or UBE2D1 or CHFR or MKRN2 or UBE2T or UBE2A or UBE2K or ITCH or UBE2D4 or CNOT4 or RNF13 or HACE1 or HUWE1 or BRAP or MUL1 or RNF31 or HECTD1 or MARCHF2 or CDC34 or CCNB1IP1 or RNF125 or MIB1 or MID1 or MGRN1 or STUB1 or UBE2I or HERC1 or UBE2W or UBR5 or CBLL1 or NRF1 or UBE2R2 or NEURL1 or UBE2S or RNF167 or SMURF2 or UBE2D3 or UBE4A or CBL or RNF8 or RNF130 or UBE3A or CBLB or FANCL or BIRC6 or RNF19B or RNF146 or UBE2B or TRIM32 or RBBP6 or WWP1 or HECTD3 or UBR4 or HERC2 or UBE2M or UBE4B or UBA1 or UBE2D2 or TRAF7 or TRIM5 or UBE2G1 or RNF128 or MKRN1 or RNF138 or MDM2 or MARCHF7 or RNF144B or BARD1 or HECW2 or HERC3 or RNF185 or MARCHF9 or UBE2Q2 or CBLC or COP1 or UBR3 or MARCHF4 or UBA3 or MARCHF1 or MARCHF6 or RNF217 or SHPRH or UHRF2 or LRSAM1 or HERC4 or UBE3B or RNF144A or TRIP12 or TRIM11 or SH3RF1 or SH3RF2 or UBE2L6 or TRIM63 or UBE2Z or UBR1 or AMFR or UBE2J2 or UBE2Q1 or SYVN1 or ZSWIM2 or RNF149 or RNF25 or RCHY1 or RNF123 or RNF180 or HECTD2 or MARCHF8 or RAG1 or RNF187 or RFWD3 or UBE2E3 or UBE2E1 or RNF139 or SH3RF3 or MARCHF10 or MARCHF3 or UBE2C or CBLL2 or UBE2O or RNF152 or UBE2U or UBE2N or MKRN3 or ZNRF2 or RNF182 or PJA1 or SIAH2 or RNF41 or UBA7 or UBE2E2 or TTC3 or MARCHF11 or UBE2F or UBE2G2 or PRKN or UBE2L3 or ZNRF1 or UBE2H or NHLRC1 or RNF133 or SIAH1 or TRIM33 or MIB2 or TOPORS or MARCHF5 or WWP2 or SMURF1 or UBE2J1 or DZIP3 or PJA2 or RNF5 or NEURL1B or UBE2QL1 or RNF103 or RNF115 or UHRF1 or UBE2NL | -
MAR09492: Peptidylproline cis-trans-isomerase | peptidylproline-(omega=0) ⇌ peptidylproline-(omega=180) | cytosol | 5.2.1.8 | (PPIE and PPWD1 and PPIL1 and PPIL3) or FKBP4 or FKBP6 or FKBP7 or FKBP1A or FKBP5 or PPIL2 or FKBP3 or PIN4 or FKBP8 or FKBP14 or PPIF or NKTR or FKBP1B or FKBP9 or PIN1 or PPIL4 or FKBP11 or PPIG or FKBP10 or CWC27 or PPIB or PPIC or PPID or PPIH or FKBP2 or PPIL6 or PPIA or PPIAL4G or PPIAL4A or PPIAL4C or PPIAL4E | -
MAR09495: Acetyl-CoA:histone acetyltransferase | CoA + H+ + histone-N6-acetyl-L-lysine ⇌ acetyl-CoA + histone-L-lysine | cytosol | 2.3.1.48 | (CREBBP and NCOA3) or KAT6A or NCOA1 or EP300 or KAT8 or KAT2A or KAT2B or GTF3C4 or HAT1 or CDY2B or ELP3 or CLOCK or KAT7 or KAT6B or CDY1 or CDY1B or KAT5 or CDY2A or OGA | -
MAR09527: Acetyl-CoA:arylamine N-acetyltransferase | acetanilide + CoA ⇌ acetyl-CoA + aniline | cytosol | 2.3.1.5 | NAT2 or NAT1 | -
MAR09496: Protein-glutamine:amine gamma-glutamyltransferase | [protein]-L-glutamine + alkylamine → [protein]-N5-alkylglutamine + NH4+ | cytosol | 2.3.2.13 | TGM1 or TGM5 or F13A1 or TGM3 or F13B or TGM7 or TGM4 or TGM6 or TGM2 | -
MAR09497: P1,P3-bis(5'-adenosyl)-triphosphate adenylohydrolase | apppA + H2O → ADP + AMP + 2 H+ | cytosol | 3.6.1.29 | FHIT | -
MAR09499: S-palmitoylprotein hydrolase | H2O + S-palmitoylprotein → [protein]-L-cysteine + H+ + palmitate | cytosol | 3.1.2.22 | PPT1 or PPT2 or EGFL8 | -
MAR09498: DNA-6-O-methylguanine:protein-L-cysteine S-methyltransferase | [protein]-L-cysteine + DNA containing 6-O-methylguanine ⇌ [protein]-S-methyl-L-cysteine + DNA containing guanine | cytosol | 2.1.1.63 | MGMT | -
MAR09500: S-Adenosyl-L-methionine:protein-L-isoaspartate O-methyltransferase | [protein]-L-isoaspartate-methyl ester + H+ + SAH ⇌ [protein]-L-isoaspartate + SAM | cytosol | 2.1.1.77 | PCMT1 | -
MAR09501: NADPH:ferricytochrome oxidoreductase | 2 ferrocytochrome C + H+ + NADP+ ⇌ 2 ferricytochrome C + NADPH | cytosol | 1.6.2.4 | POR | -
MAR09502 | H2O + oxytocin → glycinamide + H+ + oxytocin 1-8 | cytosol | 3.4.21.26 | PREP | -
MAR09503: ATP:rhodopsin phosphotransferase | ATP + rhodopsin → ADP + phosphorhodopsin | cytosol | 2.7.11.14 | GRK7 or GRK1 | -
MAR09504: S-Adenosyl-L-methionine:thiopurine S-methyltransferase | 6-methylmercaptopurine + H+ + SAH ⇌ SAM + thiopurine | cytosol | 2.1.1.67 | TPMT | -
MAR09505: alpha-tubulin:L-tyrosine ligase (ADP-forming) | ADP + alpha tubulin + H+ + Pi ⇌ ATP + detyrosinated alpha-tubulin + tyrosine | cytosol | 6.3.2.25 | TTL or BRPF1 or TTLL10 | -
MAR09506: Polynucleotide 3'-phosphohydrolase | 3-phosphopolynucleotide + H2O → Pi + polynucleotide | cytosol | 3.1.3.32 | PNKP | -
MAR09507: 5'-Phosphopolynucleotide 5'-phosphohydrolase | 5-phosphopolynucleotide + H2O → Pi + polynucleotide | cytosol | 3.1.3.33 | RNGTT | -
MAR09508: GTP:mRNA guanylyltransferase | (5)ppPur-mRNA + GTP ⇌ G(5)pppR-RNA + PPi | cytosol | 2.7.7.50 | RNGTT | -
MAR09509: S-adenosyl-L-methionine:mRNA (guanine-N7-)-methyltransferase | G(5)pppR-RNA + SAM ⇌ m7G(5')pppR-RNA + SAH | cytosol | 2.1.1.56 | RNMT | -
MAR09510: S-adenosyl-L-methionine:5-(N7-methyl 5-triphosphoguanosine)-(purine-ribonucleotide)-[mRNA] 2-O-methyltransferase | H+ + m7G(5')pppRm-RNA (mRNA containing a 2'-O-methylpurine cap) + SAH ⇌ m7G(5')pppR-RNA + SAM | cytosol | 2.1.1.57 | CMTR1 | -
MAR09511: S-Adenosyl-L-methionine:mRNA (2'-O-methyladenosine-N6-)-methyltransferase | H+ + m7G(5')pppm6Am (mRNA containing an N6,2'-O-dimethyladenosine cap) + SAH ⇌ m7G(5')pppAm + SAM | cytosol | 2.1.1.62 | METTL3 | -
MAR09512: Tetradecanoyl-CoA:glycylpeptide N-tetradecanoyltransferase | CoA + N-tetradecanoylglycylpeptide ⇌ glycylpeptide + myristoyl-CoA | cytosol | 2.3.1.97 | NMT1 or NMT2 | -
MAR09513: Nomega,Nomega'-dimethyl-L-arginine dimethylamidohydrolase | H2O + NG,NG-dimethyl-L-arginine → citrulline + dimethylamine | cytosol | 3.5.3.18 | DDAH1 or DDAH2 | -
MAR09514: N,N,N-trimethylamine,NADPH:oxygen oxidoreductase (N-oxide-forming) | NADPH + O2 + trimethylamine → H2O + NADP+ + trimethylamine-N-oxide | cytosol | 1.14.13.8 | FMO3 or FMO1 or FMO4 or FMO2 or FMO5 | -
MAR09515: N-Acyl-O-acetylneuraminate O-acetylesterase | H2O + N-acetyl-O-acetylneuraminate → acetate + N-acetylneuraminate | cytosol | 3.1.1.53 | SIAE | -
MAR09518: tRNA-guanosine34:queuine tRNA-D-ribosyltransferase | guanine + tRNA-queuine ⇌ queuine + tRNA-guanine | cytosol | 2.4.2.29 | QTRT2 or QTRT1 | -
MAR09519: S-Adenosyl-L-methionine:tRNA guanine N2-methyltransferase | H+ + SAH + tRNA containing N2-methylguanine ⇌ SAM + tRNA-guanine | cytosol | 2.1.1.214, 2.1.1.215, 2.1.1.216 | TRMT11 or TRMT1 or TRMT1L | -
MAR09520: S-Adenosyl-L-methionine:tRNA guanine N7-methyltransferase | SAH + tRNA containing N7-methylguanine ⇌ SAM + tRNA-guanine | cytosol | 2.1.1.33 | METTL1 | -
MAR09521: S-adenosyl-L-methionine:tRNA 5-methylaminomethyl-2-thiouridine methyltransferase | H+ + SAH + tRNA containing 5-methylaminomethyl-2-thiouridylate ⇌ SAM + tRNA containing 5-aminomethyl-2-thiouridine | cytosol | 2.8.1.- | TRMU | -
MAR09522: Aminoacyl-tRNA aminoacylhydrolase | H2O + N-substituted aminoacyl tRNA → N-substituted amino acid + tRNA | cytosol | 3.1.1.29 | PTRH2 or MRPL58 or PTRH1 | -
MAR09523: delta2-isopentenyl-diphosphate:tRNA isopentenyltransferase | PPi + tRNA containing 6-isopentenyladenosine ⇌ dimethylallyl-PP + tRNA | cytosol | 2.5.1.75 | TRIT1 | -
MAR09524: tRNA-uridine uracilmutase | tRNA-pseudouridine ⇌ tRNA-uridine | cytosol | 5.4.99.12 | PUS1 | -
MAR09525 | arsenite + SAM ⇌ H+ + methylarsonate + SAH | cytosol | 2.1.1.137 | AS3MT | -
MAR09528: ATP:beta-adrenergic-receptor phosphotransferase | [beta-adrenergic-receptor] + ATP + H+ → ADP + phospho-[beta adrenergic receptor] | cytosol | 2.7.11.15 | GRK3 or GRK2 | -
MAR09529: N-Acetylmuramoyl-Ala amidohydrolase | H2O + N-acetylmuramoyl-ala → alanine + N-acetylmuramate | cytosol | 3.5.1.28 | PGLYRP1 or PGLYRP3 or PGLYRP2 or PGLYRP4 | -
MAR09530: N4-(beta-N-Acetyl-D-glucosaminyl)-L-asparagine amidohydrolase | H2O + N4-(acetyl-beta-D-glucosaminyl)asparagine → aspartate + H+ + N-acetyl-beta-D-glucosaminylamine | cytosol | 3.5.1.26 | AGA | -
MAR09531: N-linked-glycopeptide-(N-acetyl-beta-D-glucosaminyl)-L-asparagine amidohydrolase | 4-N-(n-acetyl-D-glucosaminyl)-protein + H2O → N-acetyl-beta-D-glucosaminylamine + peptide-L-aspartate | cytosol | 3.5.1.52 | NGLY1 | -
MAR09532: Peptide-L-aspartate,2-oxoglutarate:oxygen oxidoreductase (3-hydroxylating) | AKG + O2 + peptide-L-aspartate → CO2 + peptide-3-hydroxy-L-aspartate + succinate | cytosol | 1.14.11.16 | HIF1AN or ASPH | -
MAR09534: Indole-3-acetamide amidohydrolase | (indol-3-yl)acetamide + H2O → H+ + indoleacetate + NH3 | cytosol | 3.5.1.4 | FAAH2 | -
MAR09535: ATP:[3-methyl-2-oxobutanoate dehydrogenase (lipoamide)] phosphotransferase | 3-methyl-2-oxobutanoate-dehydrogenase-phosphate + ADP ⇌ 3-methyl-2-oxobutanoate-dehydrogenase + ATP + H+ | cytosol | 2.7.11.4 | BCKDK | -
MAR09536: sn-Glycero-3-phospho-1-inositol inositolphosphohydrolase | H2O + sn-glycero-3-phospho-1-inositol → glycerol + H+ + inositol-1-phosphate | cytosol | 3.1.4.43 | GDPD2 or ANXA3 | -
MAR09537: 1-(sn-glycero-3-phospho)-1D-myo-inositol glycerophosphohydrolase | H2O + sn-glycero-3-phospho-1-inositol → H+ + inositol + sn-glycerol-3-phosphate | cytosol | 3.1.4.44 | GDE1 | -
MAR09538: NADH:(quinone-acceptor) oxidoreductase | H+ + NADH + vitamin K ⇌ NAD+ + reduced vitamin K | cytosol | 1.6.5.2, 1.10.99.2 | NQO2 or NQO1 | -
MAR09541: L-arginyl-tRNA(Arg):protein arginyltransferase | H+ + L-arginyl-protein + tRNA(arg) ⇌ [protein] + L-arginyl-tRNA(arg) | cytosol | 2.3.2.8 | ATE1 | -
MAR09543: L-Glutaminyl-peptide gamma-gluramyltransferase (cyclizing) | L-glutaminyl-peptide → 5-oxoprolyl-peptide + NH3 | cytosol | 2.3.2.5 | QPCT | -
MAR09544: peptide-L-methionine:thioredoxin-disulfide S-oxidoreductase [L-methionine (S)-S-oxide-forming] | H2O + oxidized thioredoxin + peptide-L-methionine ⇌ peptide-L-methionine-(S)-S-oxide + thioredoxin | cytosol | 1.8.4.11 | MSRA | -
MAR09545: protein-L-lysine:oxygen 6-oxidoreductase (deaminating) | H2O + O2 + peptidyl-L-lysyl-peptide → H2O2 + NH4+ + peptidyl-allysyl-peptide | cytosol | 1.4.3.13 | LOX or LOXL2 | -
MAR09546: RNA-3'-phosphate:RNA ligase (cyclizing, AMP-forming) | AMP + PPi + RNA-terminal-2,3-cyclic-phosphate ⇌ ATP + RNA-3-terminal-phosphate | cytosol | 6.5.1.4 | RCL1 or RTCA | -
MAR09547: UDP-N-acetyl-D-glucosamine:lysosomal-enzyme N-acetylglucosaminephosphotransferase | lysosomal-enzyme-D-mannose + UDP-N-acetylglucosamine ⇌ lysosomal-enzyme-N-acetyl-D-glucosaminyl-phospho-D-mannose + UMP | cytosol | 2.7.8.17 | GNPTAB | -
MAR09549: S-Adenosyl-L-methionine:2-(3-carboxy-3-aminopropyl)-L-histidine methyltransferase | H+ + peptide-2-[3-carboxy-3-(methylammonio)propyl]-L-histidine + SAH ⇌ peptide-2-(3-carboxy-3-aminopropyl)-L-histidine + SAM | cytosol | 2.1.1.98 | DPH5 | -
MAR09550: [methionine synthase]-methylcob(I)alamin,S-adenosylhomocysteine:NADP+ oxidoreductase | 2 [methionine synthase]-cob(II)alamin + NADPH + 2 SAM ⇌ 2 [methionine synthase]-methylcob(I)alamin + H+ + NADP+ + 2 SAH | cytosol | 1.16.1.8 | MTRR | -
MAR09551: Formyl-L-methionyl peptide amidohydrolase | formyl-L-methionyl-peptide + H2O → formate + H+ + methionyl-peptide | cytosol | 3.5.1.88 | PDF | -
MAR09552: diphospho-myo-inositol-polyphosphate diphosphohydrolase | diphospho-myo-inositol-polyphosphate + H2O → H+ + myo-inositol-polyphosphate + Pi | cytosol | 3.6.1.52 | NUDT10 or NUDT4 or NUDT11 or NUDT3 | -
MAR09553 | AKG + O2 + procollagen-L-lysine → CO2 + procollagen-5-hydroxy-L-lysine + succinate | cytosol | 1.14.11.4 | PLOD1 or PLOD3 or PLOD2 | -
MAR09801: GTP:5-hydroxy-L-lysine O-phosphotransferase | GTP + L-hydroxylysine ⇌ GDP + 5-Phosphonooxy-L-lysine | cytosol | 2.7.1.81 | HYKK | -
MAR09807: (5R)-5-phosphooxy-L-lysine phosphate-lyase (deaminating | H2O + 5-Phosphonooxy-L-lysine → 2-aminoadipate 6-semialdehyde + H+ + NH3 + Pi | cytosol | 4.2.3.134 | PHYKPL | -
MAR09554: acyloxyacyl hydrolase | 3-(acyloxy)acyl group of bacterial toxin + 2 H2O → 3-hydroxyacyl group of bacterial toxin + 2 H+ + 2 fatty acid pool | cytosol | 3.1.1.77 | AOAH | -
MAR09555: beta-D-Glucosyl-2-coumarinate glucohydrolase | cis-beta-D-glucosyl-2-hydroxycinnamate + H2O → cis-2-hydroxycinnamate + glucose + H+ | cytosol | 3.2.1.21 | GBA3 | -
MAR09556 | H2O + lactose-6-phosphate → lactose + Pi | extracellular | 3.2.1.23 | LCT and GLB1L and GLB1 and TMPPE | 3109378
MAR09557: N-acetyl-L-glutamate-5-semialdehyde:NADP+ 5-oxidoreductase (phosphrylating) | H+ + N-acetyl-L-glutamate-5-phosphate + NADPH → N-acetyl-L-glutamate 5-semialdehyde + NADP+ + Pi | mitochondria | 1.2.1.41 | ALDH18A1 | -
MAR09558: 2-phosphoglycolate phosphohydrolase | 2-phosphoglycolate + H2O → glycolate + Pi | cytosol | 3.1.3.18 | PGP | -
MAR09559: CTP:choline-phosphate cytidylyltransferase | CTP + H+ + N-trimethyl-2-aminoethylphosphonate → CMP-N-trimethyl-2-aminoethylphosphonate + PPi | cytosol | 2.7.7.15 | PCYT1B or PCYT1A | -
MAR09560: CTP:ethanolamine-phosphate cytidylyltransferase | 2-aminoethylphosphonate + CTP + H+ → CMP-2-aminoethylphosphonate + PPi | cytosol | 2.7.7.14 | PCYT2 | -
MAR09561: retinyl-palmitate palmitohydrolase | H2O + retinyl palmitate → H+ + palmitate + retinol | extracellular | - | CLPS | 10769148, 8017323
MAR09562 | N-methylputrescine + O2 → 1-methylpyrrolinium + H+ + H2O2 + NH3 | cytosol | 1.4.3.6, 1.4.3.21, 1.4.3.22 | AOC1 or AOC3 or AOC2 | -
MAR09563: Aldehyde:NAD+ oxidoreductase | H2O + NAD+ + perillyl aldehyde → 2 H+ + NADH + perillic acid | cytosol | 1.2.1.3 | ALDH3A2 or ALDH2 or ALDH1B1 or ALDH9A1 or ALDH7A1 | -
MAR09564: Aldehyde:NAD+ oxidoreductase | H2O + NAD+ + perillyl aldehyde → 2 H+ + NADH + perillic acid | mitochondria | 1.2.1.4, 1.2.1.5 | ALDH2 or ALDH1B1 or ALDH7A1 | -
MAR09565: trans-2-Methyl-5-isopropylhexa-2,5-dienoyl-CoA hydro-lyase | H2O + trans-2-methyl-5-isopropylhexa-2,5-dienoyl-CoA → 3-hydroxy-2,6-dimethyl-5-methylene-heptanoyl-CoA | mitochondria | 4.2.1.18 | AUH | -
MAR09566: trans-2-Methyl-5-isopropylhexa-2,5-dienoyl-CoA hydro-lyase | H2O + trans-2-methyl-5-isopropylhexa-2,5-dienoyl-CoA → 3-hydroxy-2,6-dimethyl-5-methylene-heptanoyl-CoA | peroxisome | 5.3.3.-, 5.3.3.8 | ECH1 or EHHADH | -
MAR09567: 3-hydroxy-2,6-dimethyl-5-methylene-heptanoyl-CoA hydro-lyase | cis-2-methyl-5-isopropylhexa-2,5-dienoyl-CoA + H2O → 3-hydroxy-2,6-dimethyl-5-methylene-heptanoyl-CoA | mitochondria | 4.2.1.18 | AUH | -
MAR09568: 3-hydroxy-2,6-dimethyl-5-methylene-heptanoyl-CoA hydro-lyase | cis-2-methyl-5-isopropylhexa-2,5-dienoyl-CoA + H2O → 3-hydroxy-2,6-dimethyl-5-methylene-heptanoyl-CoA | peroxisome | - | ECH1 or EHHADH | -
MAR09570: P1,P4-bis(5'-adenosyl)-tetraphosphate adenylohydrolase | H2O + P1,P4-bis(5-adenosyl)-tetraphosphate → AMP + ATP + 2 H+ | cytosol | 3.6.1.17 | NUDT2 | -
MAR09571: (5-glutamyl)-peptide:amino-acid 5-glutamyltransferase | gamma-glutamyl-beta-cyanoalanine + H2O → glutamate + H+ + L-3-cyanoalanine | extracellular | 2.3.2.2 | GGT5 or GGT1 or GGTLC2 or GGT7 or GGT2P or GGT6 or GGTLC3 | 1968061
MAR09572: gamma-glutamyl-beta-aminopropiononitrile amidohydrolase | glutamate + 2 H+ + L-3-cyanoalanine → CO2 + gamma-glutamyl-3-aminopropiononitrile + H2O | extracellular | 2.3.2.2 | GGT5 or GGT1 or GGTLC2 or GGT7 or GGT2P or GGT6 or GGTLC3 | 1968061
MAR09573 | 4-hydroxy-all-trans-retinyl-acetate + UDP-glucuronate → H+ + rac-4-hydroxy-4-O-(beta-D-glucuronide)-all-trans-retinyl-acetate + UDP | cytosol | 2.4.1.17 | UGT2B10 or UGT2A3 or UGT2B28 or UGT3A1 or UGT2B4 or UGT1A6 or UGT3A2 or UGT2B7 or UGT2A1 or UGT2B15 or UGT2B17 or UGT2B11 or UGT1A5 or UGT1A9 or UGT1A1 or UGT1A8 or UGT1A10 or UGT1A3 or UGT1A7 or UGT1A4 | 10702251
MAR09574 | 4-hydroxy-all-trans-retinyl-acetate + UDP-glucuronate → H+ + rac-4-hydroxy-4-O-(beta-D-glucuronide)-all-trans-retinyl-acetate + UDP | endoplasmic reticulum | 2.4.1.17 | UGT2B10 or UGT2A3 or UGT2B28 or UGT3A1 or UGT2B4 or UGT1A6 or UGT3A2 or UGT2B7 or UGT2A1 or UGT2B15 or UGT2B17 or UGT2B11 or UGT1A5 or UGT1A9 or UGT1A1 or UGT1A8 or UGT1A10 or UGT1A3 or UGT1A7 or UGT1A4 | 10702251
MAR09575: 5-methyltetrahydropteroyltri-L-glutamate:L-selenohomocysteine Se-methyltransferase | 5-methyltetrahydropteroyltri-L-glutamate + selenohomocysteine → selenomethionine + tetrahydropteroyltri-L-glutamate | cytosol | 2.1.1.13 | MTR | -
MAR09798: Formation of Alanylalanine | ATP + 2 D-alanine → ADP + H+ + Pi + D-alanyl-D-alanine | cytosol | 6.3.2.4 | - | -
MAR09806: glutathione:insulin oxidoreductase | 2 GSH + insulin-(SS) → GSSG + Insulin-(SH)2 | cytosol | 5.3.4.1 | PDIA5 or PDIA6 or PDIA4 or TMX3 or PDIA3 or PDIA2 or P4HB | -
MAR09488: ATP:phosphorylase-b phosphotransferase | 2 [phosphorylase B] + 4 ATP → [phosphorylase A] + 4 ADP | cytosol | 2.7.11.19 | (PHKA1 and PHKB and PHKG1) or PHKA2 or CALM2 or PHKG2 or CALM3 or CALM1 | -
MAR09489: [Phosphorylase a] phosphohydrolase | [phosphorylase A] + 4 H2O → 2 [phosphorylase B] + 4 H+ + 4 Pi | cytosol | 3.1.3.17 | - | -
MAR09493: ATP:myosin-light-chain O-phosphotransferase | MAM00190c + ATP → [myosin light chain]-phosphate + ADP | cytosol | 2.7.11.18 | MYLK or MYLK2 or OBSL1 or MYLK3 or MYLK4 | -
MAR09494: [Myosin-light-chain]-phosphate phosphohydrolase | [myosin light chain]-phosphate + H2O → MAM00190c + H+ + Pi | cytosol | 3.1.3.53 | - | -
MAR09516: [Pyruvate dehydrogenase (lipoamide)]-phosphate phosphohydrolase | [pyruvate dehydrogenase (acetyl transferring)]-phosphate + H2O → [pyruvate dehydrogenase (acetyl transferring)] + Pi | cytosol | 3.1.3.43 | PDP1 or PDP2 | -
MAR09517: ATP:[pyruvate dehydrogenase (lipoamide)] phosphotransferase | [pyruvate dehydrogenase (acetyl transferring)] + ATP → [pyruvate dehydrogenase (acetyl transferring)]-phosphate + ADP + H+ | cytosol | 2.7.11.2 | PDK4 or PDK2 or PDK3 or PDK1 | -
MAR09539: Vitamin K:oxidized-dithiothreitol oxidoreductase | H2O + oxidized dithiothreitol + vitamin K → dithiothreitol + vitamin K epoxide | cytosol | 1.1.4.1 | VKORC1 | -
MAR09540 | dithiothreitol + selenocysteine → alanine + H+ + oxidized dithiothreitol + selenide | cytosol | 4.4.1.16 | SCLY | -